AGORA2 Escherichia coli MP020980 1: Transport, periplasmatic (part 2 of 6)
Organism: Escherichia coli MP020980 1
1158 reactions.

178. 2-Oxoglutarate diffusion extracellular to periplasm (AKGtex)
   2-Oxoglutarate [extracellular space] <=> 2-Oxoglutarate [periplasm]

179. 2-oxoglutarate reversible transport via symport, periplasmatic (AKGt2rpp)
   2-Oxoglutarate [periplasm] + H+ [periplasm] <=> 2-Oxoglutarate [cytosol] + H+ [cytosol]

180. L-alanyl-L-aspartate diffusion extracellular to periplasm (ALAASPtex)
   L-alanyl-L-aspartate [extracellular space] <=> L-alanyl-L-aspartate [periplasm]

181. L-alanyl-L-aspartate transport via ABC system, periplasmatic (ALAASPabcpp)
   L-alanyl-L-aspartate [periplasm] + ATP [cytosol] + H2O [cytosol] => ADP [cytosol] + L-alanyl-L-aspartate [cytosol] + H+ [cytosol] + phosphate [cytosol]

182. L-alanyl-L-glutamine diffusion extracellular to periplasm (ALAGLNtex)
   L-alanyl-L-glutamine [extracellular space] <=> L-alanyl-L-glutamine [periplasm]

183. L-alanyl-L-glutamine transport via ABC system, periplasmatic (ALAGLNabcpp)
   L-alanyl-L-glutamine [periplasm] + ATP [cytosol] + H2O [cytosol] => ADP [cytosol] + L-alanyl-L-glutamine [cytosol] + H+ [cytosol] + phosphate [cytosol]

184. L-alanyl-L-glutamate diffusion extracellular to periplasm (ALAGLUtex)
   L-alanyl-L-glutamate [extracellular space] <=> L-alanyl-L-glutamate [periplasm]

185. L-alanyl-L-glutamate transport via ABC system, periplasmatic (ALAGLUabcpp)
   L-alanyl-L-glutamate [periplasm] + ATP [cytosol] + H2O [cytosol] => ADP [cytosol] + L-alanyl-L-glutamate [cytosol] + H+ [cytosol] + phosphate [cytosol]

186. L-alanylglycine diffusion extracellular to periplasm (ALAGLYtex)
   L-alanylglycine [extracellular space] <=> L-alanylglycine [periplasm]

187. L-alanylglycine transport via ABC system, periplasmatic (ALAGLYabcpp)
   L-alanylglycine [periplasm] + ATP [cytosol] + H2O [cytosol] => ADP [cytosol] + L-alanylglycine [cytosol] + H+ [cytosol] + phosphate [cytosol]

188. L-alanyl-L-histidine diffusion extracellular to periplasm (ALAHIStex)
   L-alanyl-L-histidine [extracellular space] <=> L-alanyl-L-histidine [periplasm]

189. L-alanyl-L-histidine transport via ABC system, periplasmatic (ALAHISabcpp)
   L-alanyl-L-histidine [periplasm] + ATP [cytosol] + H2O [cytosol] => ADP [cytosol] + L-alanyl-L-histidine [cytosol] + H+ [cytosol] + phosphate [cytosol]

190. L-alanyl-L-leucine diffusion extracellular to periplasm (ALALEUtex)
   L-alanyl-L-leucine [extracellular space] <=> L-alanyl-L-leucine [periplasm]

191. L-alanyl-L-leucine transport via ABC system, periplasmatic (ALALEUabcpp)
   L-alanyl-L-leucine [periplasm] + ATP [cytosol] + H2O [cytosol] => ADP [cytosol] + L-alanyl-L-leucine [cytosol] + H+ [cytosol] + phosphate [cytosol]

192. L-alanyl-L-threonine diffusion extracellular to periplasm (ALATHRtex)
   L-alanyl-L-threonine [extracellular space] <=> L-alanyl-L-threonine [periplasm]

193. L-alanyl-L-threonine transport via ABC system, periplasmatic (ALATHRabcpp)
   L-alanyl-L-threonine [periplasm] + ATP [cytosol] + H2O [cytosol] => ADP [cytosol] + L-alanyl-L-threonine [cytosol] + H+ [cytosol] + phosphate [cytosol]

194. D-alanine diffusion extracellular to periplasm (ALA_Dtex)
   D-alanine [extracellular space] <=> D-alanine [periplasm]

195. D-Alanine Transport via Proton Symport, periplasmatic (DALAt2rpp)
   D-alanine [periplasm] + H+ [periplasm] <=> D-alanine [cytosol] + H+ [cytosol]

196. L-alanine diffusion extracellular to periplasm (ALA_Ltex)
   L-alanine [extracellular space] <=> L-alanine [periplasm]

197. Transport of Alanine via Pat4, periplasmatic (ALAPAT4tepp)
   L-alanine [periplasm] <=> L-alanine [cytosol]

198. L-alanine transport in via proton symport, periplasmatic (ALAt2pp)
   L-alanine [periplasm] + H+ [periplasm] => L-alanine [cytosol] + H+ [cytosol]

199. Allantoin diffusion extracellular to periplasm (ALLTNtex)
   Allantoin [extracellular space] <=> Allantoin [periplasm]

200. Allatoin transport in via proton symport, periplasmatic (ALLTNt2rpp)
   Allantoin [periplasm] + H+ [periplasm] <=> Allantoin [cytosol] + H+ [cytosol]

201. 4-Hydroxyalprazolam Glucuronide diffusion extracellular to periplasm (ALPZ_4OH_GLCtex)
   4-Hydroxyalprazolam Glucuronide [extracellular space] <=> 4-Hydroxyalprazolam Glucuronide [periplasm]

202. Glucuronate transport in via proton symport 4-Hydroxyalprazolam Glucuronide, periplasmatic (ALPZ_4OH_GLCt2pp)
   4-Hydroxyalprazolam Glucuronide [periplasm] + H+ [periplasm] => 4-Hydroxyalprazolam Glucuronide [cytosol] + H+ [cytosol]

203. beta-glucuronidase reaction product export 4-Hydroxyalprazolam, periplasmatic (ALPZ_4OHtepp)
   4-Hydroxyalprazolam [cytosol] => 4-Hydroxyalprazolam [periplasm]

204. 4-Hydroxyalprazolam diffusion extracellular to periplasm (ALPZ_4OHtex)
   4-Hydroxyalprazolam [extracellular space] <=> 4-Hydroxyalprazolam [periplasm]

205. Alpha-Hydroxyalprazolam Glucuronide diffusion extracellular to periplasm (ALPZ_AOH_GLCtex)
   Alpha-Hydroxyalprazolam Glucuronide [extracellular space] <=> Alpha-Hydroxyalprazolam Glucuronide [periplasm]

206. Glucuronate transport in via proton symport Alpha-Hydroxyalprazolam Glucuronide, periplasmatic (ALPZ_AOH_GLCt2pp)
   Alpha-Hydroxyalprazolam Glucuronide [periplasm] + H+ [periplasm] => Alpha-Hydroxyalprazolam Glucuronide [cytosol] + H+ [cytosol]

207. beta-glucuronidase reaction product export Alpha-Hydroxyalprazolam, periplasmatic (ALPZ_AOHtepp)
   Alpha-Hydroxyalprazolam [cytosol] => Alpha-Hydroxyalprazolam [periplasm]

208. Alpha-Hydroxyalprazolam diffusion extracellular to periplasm (ALPZ_AOHtex)
   Alpha-Hydroxyalprazolam [extracellular space] <=> Alpha-Hydroxyalprazolam [periplasm]

209. Desmethylalfentanil Glucuronide (AM14 Glucuronide) diffusion extracellular to periplasm (AM14_GLCtex)
   Desmethylalfentanil Glucuronide (AM14 Glucuronide) [extracellular space] <=> Desmethylalfentanil Glucuronide (AM14 Glucuronide) [periplasm]

210. Glucuronate transport in via proton symport Desmethylalfentanil Glucuronide (AM14 Glucuronide), periplasmatic (AM14_GLCt2pp)
   Desmethylalfentanil Glucuronide (AM14 Glucuronide) [periplasm] + H+ [periplasm] => Desmethylalfentanil Glucuronide (AM14 Glucuronide) [cytosol] + H+ [cytosol]

211. beta-glucuronidase reaction product export Desmethylalfentanil (AM14), periplasmatic (AM14tepp)
   Desmethylalfentanil (AM14) [cytosol] => Desmethylalfentanil (AM14) [periplasm]

212. Desmethylalfentanil (AM14) diffusion extracellular to periplasm (AM14tex)
   Desmethylalfentanil (AM14) [extracellular space] <=> Desmethylalfentanil (AM14) [periplasm]

213. beta-glucuronidase reaction product export AM1c (cyclosporine), periplasmatic (AM1CCStepp)
   AM1c (cyclosporine) [cytosol] => AM1c (cyclosporine) [periplasm]

214. AM1c (cyclosporine) diffusion extracellular to periplasm (AM1CCStex)
   AM1c (cyclosporine) [extracellular space] <=> AM1c (cyclosporine) [periplasm]

215. AM1c-glucuronide (cyclosporine) diffusion extracellular to periplasm (AM1CGLCtex)
   AM1c-glucuronide (cyclosporine) [extracellular space] <=> AM1c-glucuronide (cyclosporine) [periplasm]

216. Glucuronate transport in via proton symport AM1c-glucuronide (cyclosporine), periplasmatic (AM1CGLCt2pp)
   AM1c-glucuronide (cyclosporine) [periplasm] + H+ [periplasm] => AM1c-glucuronide (cyclosporine) [cytosol] + H+ [cytosol]

217. N-(4-Hydroxyphenyl)Propanamide Glucuronide (AM5 Glucuronide) diffusion extracellular to periplasm (AM5_GLCtex)
   N-(4-Hydroxyphenyl)Propanamide Glucuronide (AM5 Glucuronide) [extracellular space] <=> N-(4-Hydroxyphenyl)Propanamide Glucuronide (AM5 Glucuronide) [periplasm]

218. Glucuronate transport in via proton symport N-(4-Hydroxyphenyl)Propanamide Glucuronide (AM5 Glucuronide), periplasmatic (AM5_GLCt2pp)
   N-(4-Hydroxyphenyl)Propanamide Glucuronide (AM5 Glucuronide) [periplasm] + H+ [periplasm] => N-(4-Hydroxyphenyl)Propanamide Glucuronide (AM5 Glucuronide) [cytosol] + H+ [cytosol]

219. beta-glucuronidase reaction product export N-(4-Hydroxyphenyl)Propanamide (AM5), periplasmatic (AM5tepp)
   N-(4-Hydroxyphenyl)Propanamide (AM5) [cytosol] => N-(4-Hydroxyphenyl)Propanamide (AM5) [periplasm]

220. N-(4-Hydroxyphenyl)Propanamide (AM5) diffusion extracellular to periplasm (AM5tex)
   N-(4-Hydroxyphenyl)Propanamide (AM5) [extracellular space] <=> N-(4-Hydroxyphenyl)Propanamide (AM5) [periplasm]

221. Desmethylnoralfentanil Glucuronide (AM6 Glucuronide) diffusion extracellular to periplasm (AM6_GLCtex)
   Desmethylnoralfentanil Glucuronide (AM6 Glucuronide) [extracellular space] <=> Desmethylnoralfentanil Glucuronide (AM6 Glucuronide) [periplasm]

222. Glucuronate transport in via proton symport Desmethylnoralfentanil Glucuronide (AM6 Glucuronide), periplasmatic (AM6_GLCt2pp)
   Desmethylnoralfentanil Glucuronide (AM6 Glucuronide) [periplasm] + H+ [periplasm] => Desmethylnoralfentanil Glucuronide (AM6 Glucuronide) [cytosol] + H+ [cytosol]

223. beta-glucuronidase reaction product export Desmethylnoralfentanil (AM6), periplasmatic (AM6tepp)
   Desmethylnoralfentanil (AM6) [cytosol] => Desmethylnoralfentanil (AM6) [periplasm]

224. Desmethylnoralfentanil (AM6) diffusion extracellular to periplasm (AM6tex)
   Desmethylnoralfentanil (AM6) [extracellular space] <=> Desmethylnoralfentanil (AM6) [periplasm]

225. Carboxylamiodarone Glucuronide (M19) diffusion extracellular to periplasm (AMIO_C_GLCtex)
   Carboxylamiodarone Glucuronide (M19) [extracellular space] <=> Carboxylamiodarone Glucuronide (M19) [periplasm]

226. Glucuronate transport in via proton symport Carboxylamiodarone Glucuronide (M19), periplasmatic (AMIO_C_GLCt2pp)
   Carboxylamiodarone Glucuronide (M19) [periplasm] + H+ [periplasm] => Carboxylamiodarone Glucuronide (M19) [cytosol] + H+ [cytosol]

227. beta-glucuronidase reaction product export Carboxylamiodarone (M12), periplasmatic (AMIO_Ctepp)
   Carboxylamiodarone (M12) [cytosol] => Carboxylamiodarone (M12) [periplasm]

228. Carboxylamiodarone (M12) diffusion extracellular to periplasm (AMIO_Ctex)
   Carboxylamiodarone (M12) [extracellular space] <=> Carboxylamiodarone (M12) [periplasm]

229. Amiodarone Glucuronide (M16) diffusion extracellular to periplasm (AMIO_GLCtex)
   Amiodarone Glucuronide (M16) [extracellular space] <=> Amiodarone Glucuronide (M16) [periplasm]

230. Glucuronate transport in via proton symport Amiodarone Glucuronide (M16), periplasmatic (AMIO_GLCt2pp)
   Amiodarone Glucuronide (M16) [periplasm] + H+ [periplasm] => Amiodarone Glucuronide (M16) [cytosol] + H+ [cytosol]

231. beta-glucuronidase reaction product export Amiodarone, periplasmatic (AMIOtepp)
   Amiodarone [cytosol] => Amiodarone [periplasm]

232. Amiodarone diffusion extracellular to periplasm (AMIOtex)
   Amiodarone [extracellular space] <=> Amiodarone [periplasm]

233. Amantadine M6 Glucuronide diffusion extracellular to periplasm (AMNTD_M6_GLCtex)
   Amantadine M6 Glucuronide [extracellular space] <=> Amantadine M6 Glucuronide [periplasm]

234. Glucuronate transport in via proton symport Amantadine M6 Glucuronide, periplasmatic (AMNTD_M6_GLCt2pp)
   Amantadine M6 Glucuronide [periplasm] + H+ [periplasm] => Amantadine M6 Glucuronide [cytosol] + H+ [cytosol]

235. beta-glucuronidase reaction product export Oxidation Product Of M3 M6, periplasmatic (AMNTD_M6tepp)
   Oxidation Product Of M3 M6 [cytosol] => Oxidation Product Of M3 M6 [periplasm]

236. Oxidation Product Of M3 M6 diffusion extracellular to periplasm (AMNTD_M6tex)
   Oxidation Product Of M3 M6 [extracellular space] <=> Oxidation Product Of M3 M6 [periplasm]

237. 4-Aminobenzoylglycine Glucuronide diffusion extracellular to periplasm (AMN_B_GLY_GLCtex)
   4-Aminobenzoylglycine Glucuronide [extracellular space] <=> 4-Aminobenzoylglycine Glucuronide [periplasm]

238. Glucuronate transport in via proton symport 4-Aminobenzoylglycine Glucuronide, periplasmatic (AMN_B_GLY_GLCt2pp)
   4-Aminobenzoylglycine Glucuronide [periplasm] + H+ [periplasm] => 4-Aminobenzoylglycine Glucuronide [cytosol] + H+ [cytosol]

239. beta-glucuronidase reaction product export 4-Aminobenzoylglycine, periplasmatic (AMN_B_GLYtepp)
   4-Aminobenzoylglycine [cytosol] => 4-Aminobenzoylglycine [periplasm]

240. 4-Aminobenzoylglycine diffusion extracellular to periplasm (AMN_B_GLYtex)
   4-Aminobenzoylglycine [extracellular space] <=> 4-Aminobenzoylglycine [periplasm]

241. 7-Amino Nitrozepam diffusion extracellular to periplasm (ANZPtex)
   7-Amino Nitrozepam [extracellular space] <=> 7-Amino Nitrozepam [periplasm]

242. L-arabinose diffusion extracellular to periplasm (ARAB_Ltex)
   L-arabinose [extracellular space] <=> L-arabinose [periplasm]

243. L-arabinose transport via ABC system, periplasmatic (ARBabcpp), EC 3.6.3.17
   L-arabinose [periplasm] + ATP [cytosol] + H2O [cytosol] => ADP [cytosol] + L-arabinose [cytosol] + H+ [cytosol] + phosphate [cytosol]

244. L-arabinose transport via proton symport, periplasmatic (ARBt2rpp)
   L-arabinose [periplasm] + H+ [periplasm] <=> L-arabinose [cytosol] + H+ [cytosol]

245. Arbutin diffusion extracellular to periplasm (ARBTtex)
   Arbutin [extracellular space] <=> Arbutin [periplasm]

246. arbutin transport via PEP:Pyr PTS, periplasmatic (ARBTptspp)
   Arbutin [periplasm] + Phosphoenolpyruvate [cytosol] => Arbutin 6-phosphate [cytosol] + Pyruvate [cytosol]

247. L-arginine diffusion extracellular to periplasm (ARG_Ltex)
   L-arginine [extracellular space] <=> L-arginine [periplasm]

248. Y+Lat2 Utilized Transport, periplasmatic (r1667pp)
   L-arginine [periplasm] + Ornithine [cytosol] <=> L-arginine [cytosol] + Ornithine [periplasm]

249. ornithine transport via ABC system, periplasmatic (ORNabcpp), EC 3.6.3.21
   ATP [cytosol] + H2O [cytosol] + Ornithine [periplasm] => ADP [cytosol] + H+ [cytosol] + Ornithine [cytosol] + phosphate [cytosol]

250. putrescine/ornithine antiporter, periplasmatic (PTRCORNt7pp)
   Ornithine [cytosol] + Putrescine [periplasm] <=> Ornithine [periplasm] + Putrescine [cytosol]

251. Ornithine diffusion extracellular to periplasm (ORNtex)
   Ornithine [extracellular space] <=> Ornithine [periplasm]

252. putrescine excretion (cytosol to extracellular), periplasmatic (PTRCtex2pp)
   Putrescine [cytosol] => Putrescine [periplasm]

253. Putrescine-ABC transport, periplasmatic (PTRCabcpp), EC 3.6.3.31
   ATP [cytosol] + H2O [cytosol] + Putrescine [periplasm] => ADP [cytosol] + H+ [cytosol] + phosphate [cytosol] + Putrescine [cytosol]

254. putrescine transport in via proton symport, periplasmatic (PTRCt2pp)
   H+ [periplasm] + Putrescine [periplasm] => H+ [cytosol] + Putrescine [cytosol]

255. Putrescine diffusion extracellular to periplasm (PTRCtex)
   Putrescine [extracellular space] <=> Putrescine [periplasm]

256. L-asparagine diffusion extracellular to periplasm (ASN_Ltex)
   L-asparagine [extracellular space] <=> L-asparagine [periplasm]

257. L-asparagine reversible transport via proton symport, periplasmatic (ASNt2rpp)
   L-asparagine [periplasm] + H+ [periplasm] <=> L-asparagine [cytosol] + H+ [cytosol]

258. arsenite diffusion extracellular to periplasm (ASO3tex)
   arsenite [extracellular space] <=> arsenite [periplasm]

259. arsenite transport via diffusion, periplasmatic (ASO3tpp)
   arsenite [periplasm] <=> arsenite [cytosol]

260. arsenate diffusion extracellular to periplasm (ASO4tex)
   arsenate [extracellular space] <=> arsenate [periplasm]

261. Arsenate transport via permease, periplasmatic (ASO4tpp)
   arsenate [periplasm] <=> arsenate [cytosol]

262. L-aspartate diffusion extracellular to periplasm (ASP_Ltex)
   L-aspartate [extracellular space] <=> L-aspartate [periplasm]

263. L-aspartate transport via ABC system, periplasmatic (ASPabcpp), EC 3.6.3.21
   L-aspartate [periplasm] + ATP [cytosol] + H2O [cytosol] => ADP [cytosol] + L-aspartate [cytosol] + H+ [cytosol] + phosphate [cytosol]

264. Aspartate transport via proton symport (2 H) irreversible, periplasmatic (ASPt2_2ipp)
   L-aspartate [periplasm] + 2 H+ [periplasm] => L-aspartate [cytosol] + 2 H+ [cytosol]

265. L-asparate transport via proton symport (3 H), periplasmatic (ASPt2_3pp)
   L-aspartate [periplasm] + 3 H+ [periplasm] => L-aspartate [cytosol] + 3 H+ [cytosol]

266. beta-glucuronidase reaction product export atorvastatin-acid, periplasmatic (ATVACIDtepp)
   atorvastatin-acid [cytosol] => atorvastatin-acid [periplasm]

267. atorvastatin-acid diffusion extracellular to periplasm (ATVACIDtex)
   atorvastatin-acid [extracellular space] <=> atorvastatin-acid [periplasm]

268. atorvastatin-acyl-glucuronide / G2 diffusion extracellular to periplasm (ATVACYLGLUCtex)
   atorvastatin-acyl-glucuronide / G2 [extracellular space] <=> atorvastatin-acyl-glucuronide / G2 [periplasm]

269. Glucuronate transport in via proton symport atorvastatin-acyl-glucuronide / G2, periplasmatic (ATVACYLGLUCt2pp)
   atorvastatin-acyl-glucuronide / G2 [periplasm] + H+ [periplasm] => atorvastatin-acyl-glucuronide / G2 [cytosol] + H+ [cytosol]

270. atorvastatin-ether-glucuronide -G1 diffusion extracellular to periplasm (ATVETHGLUCtex)
   atorvastatin-ether-glucuronide -G1 [extracellular space] <=> atorvastatin-ether-glucuronide -G1 [periplasm]

271. Glucuronate transport in via proton symport atorvastatin-ether-glucuronide -G1, periplasmatic (ATVETHGLUCt2pp)
   atorvastatin-ether-glucuronide -G1 [periplasm] + H+ [periplasm] => atorvastatin-ether-glucuronide -G1 [cytosol] + H+ [cytosol]

272. atorvastatin-lactone-ether-glucuronide / G3 diffusion extracellular to periplasm (ATVLACGLUCtex)
   atorvastatin-lactone-ether-glucuronide / G3 [extracellular space] <=> atorvastatin-lactone-ether-glucuronide / G3 [periplasm]

273. Glucuronate transport in via proton symport atorvastatin-lactone-ether-glucuronide / G3, periplasmatic (ATVLACGLUCt2pp)
   atorvastatin-lactone-ether-glucuronide / G3 [periplasm] + H+ [periplasm] => atorvastatin-lactone-ether-glucuronide / G3 [cytosol] + H+ [cytosol]

274. beta-glucuronidase reaction product export atorvastatin-lactone, periplasmatic (ATVLACtepp)
   atorvastatin-lactone [cytosol] => atorvastatin-lactone [periplasm]

275. atorvastatin-lactone diffusion extracellular to periplasm (ATVLACtex)
   atorvastatin-lactone [extracellular space] <=> atorvastatin-lactone [periplasm]

276. Bis-(P-Hydroxy-Phenyl)-Pyridyl-2-Methane Glucuronide diffusion extracellular to periplasm (BHPM_GLCtex)
   Bis-(P-Hydroxy-Phenyl)-Pyridyl-2-Methane Glucuronide [extracellular space] <=> Bis-(P-Hydroxy-Phenyl)-Pyridyl-2-Methane Glucuronide [periplasm]

277. Glucuronate transport in via proton symport Bis-(P-Hydroxy-Phenyl)-Pyridyl-2-Methane Glucuronide, periplasmatic (BHPM_GLCt2pp)
   Bis-(P-Hydroxy-Phenyl)-Pyridyl-2-Methane Glucuronide [periplasm] + H+ [periplasm] => Bis-(P-Hydroxy-Phenyl)-Pyridyl-2-Methane Glucuronide [cytosol] + H+ [cytosol]

278. beta-glucuronidase reaction product export (Bis-(P-Hydroxyphenyl)-Pyridyl-2-Methane, periplasmatic (BHPMtepp)
   (Bis-(P-Hydroxyphenyl)-Pyridyl-2-Methane [cytosol] => (Bis-(P-Hydroxyphenyl)-Pyridyl-2-Methane [periplasm]

279. (Bis-(P-Hydroxyphenyl)-Pyridyl-2-Methane diffusion extracellular to periplasm (BHPMtex)
   (Bis-(P-Hydroxyphenyl)-Pyridyl-2-Methane [extracellular space] <=> (Bis-(P-Hydroxyphenyl)-Pyridyl-2-Methane [periplasm]

280. beta-glucuronidase reaction product export BILR 355, periplasmatic (BILR_355tepp)
   BILR 355 [cytosol] => BILR 355 [periplasm]

281. BILR 355 diffusion extracellular to periplasm (BILR_355tex)
   BILR 355 [extracellular space] <=> BILR 355 [periplasm]

282. BILR M10 diffusion extracellular to periplasm (BILR_M10tex)
   BILR M10 [extracellular space] <=> BILR M10 [periplasm]

283. Glucuronate transport in via proton symport BILR M10, periplasmatic (BILR_M10t2pp)
   BILR M10 [periplasm] + H+ [periplasm] => BILR M10 [cytosol] + H+ [cytosol]

284. BILR M12 diffusion extracellular to periplasm (BILR_M12tex)
   BILR M12 [extracellular space] <=> BILR M12 [periplasm]

285. Glucuronate transport in via proton symport BILR M12, periplasmatic (BILR_M12t2pp)
   BILR M12 [periplasm] + H+ [periplasm] => BILR M12 [cytosol] + H+ [cytosol]

286. beta-glucuronidase reaction product export BILR M14, periplasmatic (BILR_M14tepp)
   BILR M14 [cytosol] => BILR M14 [periplasm]

287. BILR M14 diffusion extracellular to periplasm (BILR_M14tex)
   BILR M14 [extracellular space] <=> BILR M14 [periplasm]

288. BILR M15 diffusion extracellular to periplasm (BILR_M15tex)
   BILR M15 [extracellular space] <=> BILR M15 [periplasm]

289. Glucuronate transport in via proton symport BILR M15, periplasmatic (BILR_M15t2pp)
   BILR M15 [periplasm] + H+ [periplasm] => BILR M15 [cytosol] + H+ [cytosol]

290. BILR M16 diffusion extracellular to periplasm (BILR_M16tex)
   BILR M16 [extracellular space] <=> BILR M16 [periplasm]

291. Glucuronate transport in via proton symport BILR M16, periplasmatic (BILR_M16t2pp)
   BILR M16 [periplasm] + H+ [periplasm] => BILR M16 [cytosol] + H+ [cytosol]

292. beta-glucuronidase reaction product export BILR M7, periplasmatic (BILR_M7tepp)
   BILR M7 [cytosol] => BILR M7 [periplasm]

293. BILR M7 diffusion extracellular to periplasm (BILR_M7tex)
   BILR M7 [extracellular space] <=> BILR M7 [periplasm]

294. Bosentan Glucuronide diffusion extracellular to periplasm (BSN_GLCtex)
   Bosentan Glucuronide [extracellular space] <=> Bosentan Glucuronide [periplasm]

295. Glucuronate transport in via proton symport Bosentan Glucuronide, periplasmatic (BSN_GLCt2pp)
   Bosentan Glucuronide [periplasm] + H+ [periplasm] => Bosentan Glucuronide [cytosol] + H+ [cytosol]

296. beta-glucuronidase reaction product export Bosentan, periplasmatic (BSNtepp)
   Bosentan [cytosol] => Bosentan [periplasm]

297. Bosentan diffusion extracellular to periplasm (BSNtex)
   Bosentan [extracellular space] <=> Bosentan [periplasm]

298. Biotin diffusion extracellular to periplasm (BTNtex)
   Biotin [extracellular space] <=> Biotin [periplasm]

299. Biotin uptake via permease (reversible), periplasmatic (BTNT5rpp)
   Biotin [periplasm] <=> Biotin [cytosol]

300. butanesulfonate diffusion extracellular to periplasm (BUTSO3tex)
   butanesulfonate [extracellular space] <=> butanesulfonate [periplasm]

301. butanesulfonate transport via ABC system, periplasmatic (BUTSO3abcpp)
   ATP [cytosol] + butanesulfonate [periplasm] + H2O [cytosol] => ADP [cytosol] + butanesulfonate [cytosol] + H+ [cytosol] + phosphate [cytosol]

302. butyrate diffusion extracellular to periplasm (BUTtex)
   Butyrate [extracellular space] <=> Butyrate [periplasm]

303. Butyrate Transport via Proton Symport, Reversible, periplasmatic (BUTt2rpp)
   Butyrate [periplasm] + H+ [periplasm] <=> Butyrate [cytosol] + H+ [cytosol]

304. Benzamide transport via proton symport, periplasm (BZAMt2rpp)
   Benzamide [periplasm] + H+ [periplasm] <=> Benzamide [cytosol] + H+ [cytosol]

305. Benzoic Acid Glucuronide diffusion extracellular to periplasm (BZ_GLCtex)
   Benzoic Acid Glucuronide [extracellular space] <=> Benzoic Acid Glucuronide [periplasm]

306. Glucuronate transport in via proton symport Benzoic Acid Glucuronide, periplasmatic (BZ_GLCt2pp)
   Benzoic Acid Glucuronide [periplasm] + H+ [periplasm] => Benzoic Acid Glucuronide [cytosol] + H+ [cytosol]

307. beta-glucuronidase reaction product export Benzoate, periplasmatic (BZtepp)
   benzoate [cytosol] => benzoate [periplasm]

308. benzoate diffusion extracellular to periplasm (BZtex)
   benzoate [extracellular space] <=> benzoate [periplasm]

309. chenodeoxycholate diffusion extracellular to periplasm (C02528tex)
   chenodeoxycholate [extracellular space] <=> chenodeoxycholate [periplasm]

310. Bile acid transport, chenodeoxycholate, periplasmatic (BIACt2pp)
   chenodeoxycholate [periplasm] + H+ [periplasm] <=> chenodeoxycholate [cytosol] + H+ [cytosol]

311. calcium(2+) diffusion extracellular to periplasm (CA2tex), EC 3.6.3.8
   calcium(2+) [extracellular space] <=> calcium(2+) [periplasm]

312. Calcium transport via proton antiport, irreversible, periplasmatic (CAt4ipp)
   calcium(2+) [periplasm] + H+ [cytosol] => calcium(2+) [cytosol] + H+ [periplasm]

313. S-carboxy ibuprofen glucuronide diffusion extracellular to periplasm (CARIBUPGLU_Stex)
   S-carboxy ibuprofen glucuronide [extracellular space] <=> S-carboxy ibuprofen glucuronide [periplasm]

314. Glucuronate transport in via proton symport (in),S-carboxy ibuprofen glucuronide, periplasmatic (CARIBUPGLU_St2pp)
   S-carboxy ibuprofen glucuronide [periplasm] + H+ [periplasm] => S-carboxy ibuprofen glucuronide [cytosol] + H+ [cytosol]

315. beta-glucuronidase reaction product export,S-carboxy ibuprofen, periplasmatic (CARIBUP_Stepp)
   S-carboxy ibuprofen [cytosol] => S-carboxy ibuprofen [periplasm]

316. S-carboxy ibuprofen diffusion extracellular to periplasm (CARIBUP_Stex)
   S-carboxy ibuprofen [extracellular space] <=> S-carboxy ibuprofen [periplasm]

317. Cob(I)alamin diffusion extracellular to periplasm (CBL1tex)
   Cob(I)alamin [extracellular space] <=> Cob(I)alamin [periplasm]

318. Cob(1)alamin transport via ABC system, periplasmatic (CBL1abcpp), EC 3.6.3.33
   ATP [cytosol] + Cob(I)alamin [periplasm] + H2O [cytosol] => ADP [cytosol] + Cob(I)alamin [cytosol] + H+ [cytosol] + phosphate [cytosol]

319. Cobalamin secretion, periplasmatic (CBl1tepp)
   Cob(I)alamin [cytosol] => Cob(I)alamin [periplasm]

320. Cob(II)alamin diffusion extracellular to periplasm (CBL2tex)
   Cob(II)alamin [extracellular space] <=> Cob(II)alamin [periplasm]

321. Cob(II)alamin transport via ABC system, periplasmatic (CBL2abcpp)
   ATP [cytosol] + Cob(II)alamin [periplasm] + H2O [cytosol] => ADP [cytosol] + Cob(II)alamin [cytosol] + H+ [cytosol] + phosphate [cytosol]

322. Carbamazepine Glucuronide diffusion extracellular to periplasm (CBZ_GLCtex)
   Carbamazepine Glucuronide [extracellular space] <=> Carbamazepine Glucuronide [periplasm]

323. Glucuronate transport in via proton symport Carbamazepine Glucuronide, periplasmatic (CBZ_GLCt2pp)
   Carbamazepine Glucuronide [periplasm] + H+ [periplasm] => Carbamazepine Glucuronide [cytosol] + H+ [cytosol]

324. beta-glucuronidase reaction product export Carbamazepine, periplasmatic (CBZtepp)
   Carbamazepine [cytosol] => Carbamazepine [periplasm]

325. Carbamazepine diffusion extracellular to periplasm (CBZtex)
   Carbamazepine [extracellular space] <=> Carbamazepine [periplasm]

326. cadmium transport out via ABC system, periplasmatic (CD2abc1pp)
   ATP [cytosol] + Cadmium [cytosol] + H2O [cytosol] => ADP [cytosol] + Cadmium [periplasm] + H+ [cytosol] + phosphate [cytosol]

327. Cadmium diffusion extracellular to periplasm (CD2tex)
   Cadmium [extracellular space] <=> Cadmium [periplasm]

328. CD6168 Glucuronide diffusion extracellular to periplasm (CD6168_GLCtex)
   CD6168 Glucuronide [extracellular space] <=> CD6168 Glucuronide [periplasm]

329. Glucuronate transport in via proton symport CD6168 Glucuronide, periplasmatic (CD6168_GLCt2pp)
   CD6168 Glucuronide [periplasm] + H+ [periplasm] => CD6168 Glucuronide [cytosol] + H+ [cytosol]

330. beta-glucuronidase reaction product export CD6168, periplasmatic (CD6168tepp)
   CD6168 [cytosol] => CD6168 [periplasm]

331. CD6168 diffusion extracellular to periplasm (CD6168tex)
   CD6168 [extracellular space] <=> CD6168 [periplasm]

332. cellobiose diffusion extracellular to periplasm (CELLBtex)
   cellobiose [extracellular space] <=> cellobiose [periplasm]

333. cellobiose transport via PEPPyr PTS, periplasmatic (CELBptspp)
   cellobiose [periplasm] + Phosphoenolpyruvate [cytosol] => 6-Phospho-beta-D-glucosyl-(1,4)-D-glucose [cytosol] + Pyruvate [cytosol]

334. L-cysteinylglycine diffusion extracellular to periplasm (CGLYtex)
   L-cysteinylglycine [extracellular space] <=> L-cysteinylglycine [periplasm]

335. L-cysteinylglycine transport via ABC system, periplasmatic (CGLYabcpp)
   ATP [cytosol] + L-cysteinylglycine [periplasm] + H2O [cytosol] => ADP [cytosol] + L-cysteinylglycine [cytosol] + H+ [cytosol] + phosphate [cytosol]

336. Chloramphenicol 3-Glucuronide diffusion extracellular to periplasm (CHLPHNCL_GLCtex)
   Chloramphenicol 3-Glucuronide [extracellular space] <=> Chloramphenicol 3-Glucuronide [periplasm]

337. Glucuronate transport in via proton symport Chloramphenicol 3-Glucuronide, periplasmatic (CHLPHNCL_GLCt2pp)
   Chloramphenicol 3-Glucuronide [periplasm] + H+ [periplasm] => Chloramphenicol 3-Glucuronide [cytosol] + H+ [cytosol]

338. beta-glucuronidase reaction product export Chloramphenicol, periplasmatic (CHLPHNCLtepp)
   Chloramphenicol [cytosol] => Chloramphenicol [periplasm]

339. Chloramphenicol diffusion extracellular to periplasm (CHLPHNCLtex)
   Chloramphenicol [extracellular space] <=> Chloramphenicol [periplasm]

340. Cholate diffusion extracellular to periplasm (CHOLATEtex)
   Cholate [extracellular space] <=> Cholate [periplasm]

341. Bile acid transport, cholate, periplasmatic (BIACt1pp)
   Cholate [periplasm] + H+ [periplasm] <=> Cholate [cytosol] + H+ [cytosol]

342. Choline diffusion extracellular to periplasm (CHOLtex)
   Choline [extracellular space] <=> Choline [periplasm]

343. choline transport via proton symport, reversible, periplasmatic (CHLt2rpp)
   Choline [periplasm] + H+ [periplasm] <=> Choline [cytosol] + H+ [cytosol]

344. Citrate diffusion extracellular to periplasm (CITtex)
   Citrate [extracellular space] <=> Citrate [periplasm]

345. Citrate transport via succinate antiport, periplasmatic (CITt7pp)
   Citrate [periplasm] + Succinate [cytosol] <=> Citrate [cytosol] + Succinate [periplasm]

346. succinate transport via proton symport (2 H), periplasmatic (SUCCt2_2pp)
   2 H+ [periplasm] + Succinate [periplasm] => 2 H+ [cytosol] + Succinate [cytosol]

347. Succinate transport via diffusion, periplasmatic (SUCCtpp)
   Succinate [cytosol] <=> Succinate [periplasm]

348. Succintate transport via proton symport (3 H), periplasmatic (SUCCt2_3pp)
   3 H+ [periplasm] + Succinate [periplasm] => 3 H+ [cytosol] + Succinate [cytosol]

349. Succinate diffusion extracellular to periplasm (SUCCtex)
   Succinate [extracellular space] <=> Succinate [periplasm]

350. Carboxycelecoxib Glucuronide diffusion extracellular to periplasm (CLCXB_C_GLCtex)
   Carboxycelecoxib Glucuronide [extracellular space] <=> Carboxycelecoxib Glucuronide [periplasm]

351. Glucuronate transport in via proton symport Carboxycelecoxib Glucuronide, periplasmatic (CLCXB_C_GLCt2pp)
   Carboxycelecoxib Glucuronide [periplasm] + H+ [periplasm] => Carboxycelecoxib Glucuronide [cytosol] + H+ [cytosol]

352. beta-glucuronidase reaction product export Carboxycelecoxib, periplasmatic (CLCXB_Ctepp)
   Carboxycelecoxib [cytosol] => Carboxycelecoxib [periplasm]

353. Carboxycelecoxib diffusion extracellular to periplasm (CLCXB_Ctex)
   Carboxycelecoxib [extracellular space] <=> Carboxycelecoxib [periplasm]

354. Celecoxib Glucuronide diffusion extracellular to periplasm (CLCXB_GLCtex)
   Celecoxib Glucuronide [extracellular space] <=> Celecoxib Glucuronide [periplasm]

355. Glucuronate transport in via proton symport Celecoxib Glucuronide, periplasmatic (CLCXB_GLCt2pp)
   Celecoxib Glucuronide [periplasm] + H+ [periplasm] => Celecoxib Glucuronide [cytosol] + H+ [cytosol]

356. beta-glucuronidase reaction product export Celecoxib, periplasmatic (CLCXBtepp)
   Celecoxib [cytosol] => Celecoxib [periplasm]

357. Celecoxib diffusion extracellular to periplasm (CLCXBtex)
   Celecoxib [extracellular space] <=> Celecoxib [periplasm]

358. beta-glucuronidase reaction product export Clopidogrel Carboxylic Acid, periplasmatic (CLOBI_Ctepp)
   Clopidogrel Carboxylic Acid [cytosol] => Clopidogrel Carboxylic Acid [periplasm]

359. Clopidogrel Carboxylic Acid diffusion extracellular to periplasm (CLOBI_Ctex)
   Clopidogrel Carboxylic Acid [extracellular space] <=> Clopidogrel Carboxylic Acid [periplasm]

360. Clopidogrel Acyl-Beta-D-Glucuronide diffusion extracellular to periplasm (CLOBI_GLCtex)
   Clopidogrel Acyl-Beta-D-Glucuronide [extracellular space] <=> Clopidogrel Acyl-Beta-D-Glucuronide [periplasm]

361. Glucuronate transport in via proton symport Clopidogrel Acyl-Beta-D-Glucuronide, periplasmatic (CLOBI_GLCt2pp)
   Clopidogrel Acyl-Beta-D-Glucuronide [periplasm] + H+ [periplasm] => Clopidogrel Acyl-Beta-D-Glucuronide [cytosol] + H+ [cytosol]

362. Chloride diffusion extracellular to periplasm (CLtex)
   Chloride [extracellular space] <=> Chloride [periplasm]

363. Major Facilitator(MFS) TCDB:2.A.1.14.6, periplasmatic (r2137pp)
   Chloride [periplasm] <=> Chloride [cytosol]

364. carbon dioxide diffusion extracellular to periplasm (CO2tex)
   CO2 [extracellular space] <=> CO2 [periplasm]

365. CO2 Transporter via Diffusion, periplasmatic (CO2tpp)
   CO2 [periplasm] <=> CO2 [cytosol]

366. Co2+ diffusion extracellular to periplasm (COBALT2tex)
   Co2+ [extracellular space] <=> Co2+ [periplasm]

367. cobalt transport in/out via permease (no H+), periplasmatic (COBALTt5pp)
   Co2+ [cytosol] <=> Co2+ [periplasm]

368. L-Carnitine diffusion extracellular to periplasm (CRNtex)
   L-Carnitine [extracellular space] <=> L-Carnitine [periplasm]

369. Carnitine/butyrobetaine antiporter, periplasmatic (CRNt7pp)
   L-Carnitine [periplasm] + gamma-butyrobetaine [cytosol] <=> L-Carnitine [cytosol] + gamma-butyrobetaine [periplasm]

370. gamma-butyrobetaine diffusion extracellular to periplasm (GBBTNtex)
   gamma-butyrobetaine [extracellular space] <=> gamma-butyrobetaine [periplasm]

371. beta-glucuronidase reaction product export cerivastatin-M1, periplasmatic (CRVSM1tepp)
   cerivastatin-M1 [cytosol] => cerivastatin-M1 [periplasm]

372. cerivastatin-M1 diffusion extracellular to periplasm (CRVSM1tex)
   cerivastatin-M1 [extracellular space] <=> cerivastatin-M1 [periplasm]

373. beta-glucuronidase reaction product export cerivastatin-M23, periplasmatic (CRVSM23tepp)
   cerivastatin-M23 [cytosol] => cerivastatin-M23 [periplasm]

374. cerivastatin-M23 diffusion extracellular to periplasm (CRVSM23tex)
   cerivastatin-M23 [extracellular space] <=> cerivastatin-M23 [periplasm]

375. cytosine diffusion extracellular to periplasm (CSNtex)
   cytosine [extracellular space] <=> cytosine [periplasm]

376. cytosine transport in via proton symport, periplasmatic (CSNt2pp)
   cytosine [periplasm] + H+ [periplasm] => cytosine [cytosol] + H+ [cytosol]

377. crotonobetaine diffusion extracellular to periplasm (CTBTtex)
   crotonobetaine [extracellular space] <=> crotonobetaine [periplasm]